Terpenoid backbone biosynthesis in Parascardovia denticolens IPLA 20019
Subsystem of AGORA2 Parascardovia denticolens IPLA 20019, a genome-scale metabolic model of Parascardovia denticolens IPLA 20019, version 2.01. It holds 9 reactions and 2 genes.
Reactions are grouped by the subsystem they have in other AGORA2 strains.

1. 1-deoxy-D-xylulose 5-phosphate synthase, EC 4.1.3.37
   Glyceraldehyde 3-phosphate + proton + Pyruvate -> Carbon dioxide + 1-deoxy-D-xylulose 5-phosphate  (cytoplasm)
   Genes: A200_RS06955
   MetaNetX MNXR55306

2. 1-deoxy-D-xylulose reductoisomerase, EC 1.1.1.267
   1-deoxy-D-xylulose 5-phosphate + proton + Nicotinamide adenine dinucleotide phosphate - reduced -> 2-C-methyl-D-erythritol 4-phosphate + Nicotinamide adenine dinucleotide phosphate  (cytoplasm)

3. 2-C-methyl-D-erythritol 4-phosphate cytidylyltransferase, EC 2.7.7.60
   2-C-methyl-D-erythritol 4-phosphate + CTP + proton -> 4-(cytidine 5-diphospho)-2-C-methyl-D-erythritol + Diphosphate  (cytoplasm)
   Genes: A200_RS01160
   MetaNetX MNXR69431

4. 4-(cytidine 5-diphospho)-2-C-methyl-D-erythritol kinase, EC 2.7.1.148
   4-(cytidine 5-diphospho)-2-C-methyl-D-erythritol + ATP -> 2-phospho-4-(cytidine 5-diphospho)-2-C-methyl-D-erythritol + ADP + proton  (cytoplasm)
   MetaNetX MNXR1102

5. 2-C-methyl-D-erythritol 2,4-cyclodiphosphate synthase, EC 4.6.1.12
   2-phospho-4-(cytidine 5-diphospho)-2-C-methyl-D-erythritol -> 2-C-methyl-D-erythritol 2,4-cyclodiphosphate + CMP  (cytoplasm)
   MetaNetX MNXR3474

6. 2C-methyl-D-erythritol 2,4 cyclodiphosphate dehydratase, EC 1.17.7.1
   2-C-methyl-D-erythritol 2,4-cyclodiphosphate + Nicotinamide adenine dinucleotide - reduced -> 1-hydroxy-2-methyl-2-(E)-butenyl 4-diphosphate + Water + Nicotinamide adenine dinucleotide  (cytoplasm)
   MetaNetX MNXR55700

7. 1-hydroxy-2-methyl-2-(E)-butenyl 4-diphosphate reductase (dmpp), EC 1.17.1.2
   1-hydroxy-2-methyl-2-(E)-butenyl 4-diphosphate + proton + Nicotinamide adenine dinucleotide - reduced -> Dimethylallyl diphosphate + Water + Nicotinamide adenine dinucleotide  (cytoplasm)
   MetaNetX MNXR68731

8. prenyl transferase, EC 2.5.1.30
   Farnesyl diphosphate + 4 Isopentenyl diphosphate -> all-trans-Heptaprenyl diphosphate + 4 Diphosphate  (cytoplasm)

9. all-trans-Heptaprenyltransferase, EC 2.5.1.90
   all-trans-Heptaprenyl diphosphate + Isopentenyl diphosphate -> all-trans-Octaprenyl diphosphate + Diphosphate  (cytoplasm)
   MetaNetX MNXR74518

Genes: A200_RS06955, A200_RS01160